One subsystem of AGORA2 Escherichia coli KTE193, a genome-scale metabolic model of Escherichia coli KTE193, version 2.01: 20 reactions and 41 genes.

reaction | equation | compartment | EC | gene rule | PMID
2-Hydroxy-3-oxoadipate glyoxylate-lyase (carboxylating) | 2-Hydroxy-3-oxoadipate + CO2 <-> 2-Oxoglutarate + glyoxylate + H+ | cytosol | - | WP_001625549.1 or A13W_RS18360 | -
glyoxalate carboligase | 2 glyoxylate + H+ -> 2-Hydroxy-3-oxopropanoate + CO2 | cytosol | 4.1.1.47 | A13W_RS05010 or WP_001342079.1 | -
hydroxypyruvate isomerase | 3-hydroxypyruvate <-> 2-Hydroxy-3-oxopropanoate | cytosol | 5.3.1.22 | A13W_RS05015 or WP_000943564.1 | -
tartronate semialdehyde reductase irreversible | 2-Hydroxy-3-oxopropanoate + H+ + NADH -> D-glycerate + NAD+ | cytosol | - | (A13W_RS05020 or A13W_RS13765 or WP_001303675.1 or WP_000765822.1) or (A13W_RS13765 or A13W_RS05020 or WP_000765822.1 or WP_001303675.1) | -
Glycerate Kinase | ATP + D-glycerate -> D-Glycerate 2-phosphate + ADP + H+ | cytosol | 2.7.1.165, 2.7.1.31 | A13W_RS17700 or WP_000789751.1 or A13W_RS22110 | -
tartronate semialdehyde reductase, NADP | 2-Hydroxy-3-oxopropanoate + H+ + NADPH <-> D-glycerate + NADP+ | cytosol | 1.1.1.60 | (WP_000765822.1 or WP_001303675.1 or A13W_RS05020 or A13W_RS13765) or (WP_000765822.1 or WP_001303675.1 or A13W_RS05020 or A13W_RS13765) | -
Glyoxylate Oxidase | glyoxylate + H2O + NAD+ -> 2 H+ + NADH + oxalate(2-) | cytosol | - | WP_000153502.1 or WP_001625177.1 or WP_001075665.1 or WP_001359414.1 | -
Glyoxylate synthase, reversible | CoA + H+ + L-malate <-> Acetyl-CoA + glyoxylate + H2O | cytosol | 2.3.3.9 | 1181739.3.2253_45.peg or 1181739.3.3354_44.peg | -
Formate Dehydrogenase | Formate + NAD+ -> CO2 + NADH | cytosol | 1.2.1.2 | A13W_RS00860 or (A13W_RS00875 or A13W_RS00870) or A13W_RS00865 or A13W_RS00740 or (A13W_RS09860 or A13W_RS09855) or A13W_RS09870 or A13W_RS09865 or A13W_RS09850 | -
Glycolaldehyde dehydrogenase | glycolaldehyde + H2O + NAD+ <-> glycolate + 2 H+ + NADH | cytosol | 1.2.1.21 | A13W_RS01155 | -
Glycolate oxidase | glycolate + O2 -> glyoxylate + Hydrogen peroxide | cytosol | 1.1.3.15 | unknown gene and A13W_RS14470 | -
Glycolate oxidase | glycolate + Ubiquinone-8 -> glyoxylate + Ubiquinol-8 | cytosol | 1.1.3.15 | A13W_RS14475 and A13W_RS14480 and A13W_RS14470 | -
Glycolate oxidase | glycolate + Menaquinone 8 -> glyoxylate + Menaquinol 8 | cytosol | 1.1.3.15 | A13W_RS14470 and A13W_RS14480 and A13W_RS14475 | -
Glycolate oxidase | 2-Demethylmenaquinone 8 + glycolate -> 2-Demethylmenaquinol 8 + glyoxylate | cytosol | 1.1.3.15 | A13W_RS14480 and A13W_RS14470 and A13W_RS14475 | -
lacaldehyde reductase (S-propane-1,2-diol forming) | H+ + (S)-lactaldehyde + NADH <-> (S)-propane-1,2-diol + NAD+ | cytosol | 1.1.1.77 | (WP_000013588.1 or A13W_RS15830) or (WP_000013588.1 or A13W_RS15830) | -
Phosphoglycolate Phosphatase | 2-phosphonatoglycolate(3-) + H2O -> glycolate + phosphate | cytosol | 3.1.3.18 | WP_001031729.1 or A13W_RS12600 | -
(R,R)-tartrate carboxy-lyase (D-glycerate-forming), irreversible | H+ + L-tartrate -> CO2 + D-glycerate | cytosol | - | A13W_RS21285 and A13W_RS21285 | -
L(+)-tartrate dehydratase | L-tartrate -> H2O + Oxaloacetate | cytosol | 4.2.1.32 | A13W_RS14055 or A13W_RS14060 | -
tartrate dehydrogenase | NAD+ + L-tartrate <-> H+ + NADH + Oxaloglycolate | cytosol | 1.1.1.93 | (A13W_RS21285 and A13W_RS21285) or (WP_000978495.1 or A13W_RS21285) | -
meso-Tartaric acid:NAD+ oxidoreductase | NAD+ + meso-Tartrate <-> H+ + NADH + Oxaloglycolate | cytosol | 1.1.1.93 | (A13W_RS21285 and A13W_RS21285) or (A13W_RS21285 or WP_000978495.1) | -

Genes: WP_001625549.1, A13W_RS18360, A13W_RS00860, A13W_RS00875, A13W_RS00870, A13W_RS00865, A13W_RS00740, A13W_RS09860, A13W_RS09855, A13W_RS09870, A13W_RS09865, A13W_RS09850, A13W_RS01155, A13W_RS05010, WP_001342079.1, WP_000153502.1, WP_001625177.1, WP_001075665.1, WP_001359414.1, 1181739.3.2253_45.peg, 1181739.3.3354_44.peg, A13W_RS17700, WP_000789751.1, A13W_RS22110, A13W_RS14470, A13W_RS14475, A13W_RS14480, A13W_RS05015, WP_000943564.1, WP_000013588.1, A13W_RS15830, WP_001031729.1, A13W_RS12600, A13W_RS21285, A13W_RS14055, A13W_RS14060, WP_000978495.1, A13W_RS05020, A13W_RS13765, WP_001303675.1, WP_000765822.1

Subsystem: Glyoxylate and dicarboxylate metabolism